Lactobacillus paracasei strain DPC4206 (Tjmoutinho/Lactobacillus): One carbon pool by folate
Organism: Lacticaseibacillus paracasei
11 reactions and 7 genes.
The model file names no subsystems; reactions are grouped by the subsystem or pathway that their identifiers have in BiGG, VMH, KEGG or MetaCyc, so a group may be only a fragment of its pathway.

1. 5-methyltetrahydrofolate:NADP+ oxidoreductase, EC 1.5.1.20
   NADP + 5-Methyltetrahydrofolate <-> NADPH + H+ + 5-10-Methylenetetrahydrofolate  (cytosol)
   Genes: 1597__SBML_DOTqSBML_DOT__peg_._787

2. 5,10-methylenetetrahydrofolate:NADP+ oxidoreductase, EC 1.5.1.5
   NADP + 5-10-Methylenetetrahydrofolate <-> NADPH + 5-10-Methenyltetrahydrofolate  (cytosol)
   Genes: 1597__SBML_DOTqSBML_DOT__peg_._2055 and 1597__SBML_DOTqSBML_DOT__peg_._2055

3. 5,10-Methenyltetrahydrofolate 5-hydrolase(decyclizing), EC 3.5.4.9
   H2O + 5-10-Methenyltetrahydrofolate <-> H+ + 10-Formyltetrahydrofolate  (cytosol)
   Genes: 1597__SBML_DOTqSBML_DOT__peg_._1823 or (1597__SBML_DOTqSBML_DOT__peg_._2055 and 1597__SBML_DOTqSBML_DOT__peg_._2055)

4. Formate:tetrahydrofolate ligase (ADP-forming), EC 6.3.4.3
   ATP + Formate + Tetrahydrofolate <-> ADP + Phosphate + 10-Formyltetrahydrofolate  (cytosol)
   Genes: 1597__SBML_DOTqSBML_DOT__peg_._1823

5. rxn03005, EC 2.1.2.2
   2 H+ + Tetrahydrofolate + N-Formyl-GAR <-> H2O + 5-10-Methenyltetrahydrofolate + GAR  (cytosol)
   Genes: 1597__SBML_DOTqSBML_DOT__peg_._2168

6. S-Aminomethyldihydrolipoylprotein:(6S)-tetrahydrofolate aminomethyltransferase (ammonia-forming), EC 2.1.2.10
   H2O + 5-10-Methenyltetrahydrofolate <-> H+ + 5-Formyltetrahydrofolate  (cytosol)
   Genes: 1597__SBML_DOTqSBML_DOT__peg_._2168

7. 5-Formyltetrahydrofolate:L-glutamate N-formiminotransferase, EC 2.1.2.5
   L-Glutamate + 5-Formyltetrahydrofolate <-> H+ + Tetrahydrofolate + N-Formyl-L-glutamate  (cytosol)
   Genes: 1597__SBML_DOTqSBML_DOT__peg_._2041

8. 5,6,7,8-Tetrahydrofolate:NADP+ oxidoreductase, EC 1.5.1.3
   NADP + Tetrahydrofolate <-> NADPH + H+ + Dihydrofolate  (cytosol)
   Genes: 1597__SBML_DOTqSBML_DOT__peg_._1744

9. Dihydrofolate:NADP+ oxidoreductase, EC 1.5.1.3
   NADP + Dihydrofolate <-> NADPH + H+ + Folate  (cytosol)
   Genes: 1597__SBML_DOTqSBML_DOT__peg_._1744

10. 5-Formyltetrahydrofolate cyclo-ligase (ADP-forming), EC 6.3.3.2
   ATP + 5-Formyltetrahydrofolate -> ADP + Phosphate + 5-10-Methenyltetrahydrofolate  (cytosol)
   Genes: 1597__SBML_DOTqSBML_DOT__peg_._915

11. 5-methyltetrahydrofolate:NAD+ oxidoreductase, EC 1.5.1.20
   NAD + 5-Methyltetrahydrofolate <-> NADH + H+ + 5-10-Methylenetetrahydrofolate  (cytosol)
   Genes: 1597__SBML_DOTqSBML_DOT__peg_._787

Genes: 1597__SBML_DOTqSBML_DOT__peg_._787, 1597__SBML_DOTqSBML_DOT__peg_._2055, 1597__SBML_DOTqSBML_DOT__peg_._2041, 1597__SBML_DOTqSBML_DOT__peg_._1823, 1597__SBML_DOTqSBML_DOT__peg_._915, 1597__SBML_DOTqSBML_DOT__peg_._2168, 1597__SBML_DOTqSBML_DOT__peg_._1744